Cardiolipin Biosynthesis CL(20:3(11Z,14Z,17Z)/18:2(9Z,12Z)/18:4(6Z,9Z,12Z,15Z)/18:0) (SMP0324713)

Organism: Mus musculus
Category: Metabolite Pathway / Metabolic

Summary:
Cardiolipin (CL) is an important component of the inner mitochondrial membrane where it constitutes about 20% of the total lipid composition. It is essential for the optimal function of numerous enzymes that are involved in mitochondrial energy metabolism (Wikipedia). Cardiolipin biosynthesis occurs mainly in the mitochondria, but there also exists an alternative synthesis route for CDP-diacylglycerol that takes place in the endoplasmic reticulum. This second route may supplement this pathway. All membrane-localized enzymes are coloured dark green in the image. First, dihydroxyacetone phosphate (or glycerone phosphate) from glycolysis is used by the cytosolic enzyme glycerol-3-phosphate dehydrogenase [NAD(+)] to synthesize sn-glycerol 3-phosphate. Second, the mitochondrial outer membrane enzyme glycerol-3-phosphate acyltransferase esterifies an acyl-group to the sn-1 position of sn-glycerol 3-phosphate to form 1-acyl-sn-glycerol 3-phosphate (lysophosphatidic acid or LPA). Third, the enzyme 1-acyl-sn-glycerol-3-phosphate acyltransferase converts LPA into phosphatidic acid (PA or 1,2-diacyl-sn-glycerol 3-phosphate) by esterifying an acyl-group to the sn-2 position of the glycerol backbone. PA is then transferred to the inner mitochondrial membrane to continue cardiolipin synthesis. Fourth, magnesium-dependent phosphatidate cytidylyltransferase catalyzes the conversion of PA into CDP-diacylglycerol. Fifth, CDP-diacylglycerol--glycerol-3-phosphate 3-phosphatidyltransferase synthesizes phosphatidylglycerophosphate (PGP). Sixth, phosphatidylglycerophosphatase and protein-tyrosine phosphatase dephosphorylates PGP to form phosphatidylglycerol (PG). Last, cardiolipin synthase catalyzes the synthesis of cardiolipin by transferring a phosphatidyl group from a second CDP-diacylglycerol to PG. It requires a divalent metal cation cofactor.

Proteins:
Glycerol-3-phosphate dehydrogenase [NAD(+)], cytoplasmic (Gpd1, P13707); Glycerol-3-phosphate dehydrogenase [NAD(+)], cytoplasmic (Gpd1, Q5DTS5); 1-Acyl-sn-glycerol-3-phosphate acyltransferase epsilon (Agpat5, Q9D1E8); 1-acyl-sn-glycerol-3-phosphate acyltransferase epsilon (Agpat5, Q8CGN6); Phosphatidate cytidylyltransferase 2 (Cds2, Q99L43); Phosphatidate cytidylyltransferase 2 (Cds2, Q6NSU1); CDP-diacylglycerol--glycerol-3-phosphate 3-phosphatidyltransferase, mitochondrial (Pgs1, Q8BHF7); CDP-diacylglycerol--glycerol-3-phosphate 3-phosphatidyltransferase, mitochondrial (Pgs1, Q8R4R7); Phosphatidylglycerophosphatase and protein-tyrosine phosphatase 1 (Ptpmt1, Q66GT5); Phosphatidylglycerophosphatase and protein-tyrosine phosphatase 1 (Ptpmt1, Q9D622); Glycerol-3-phosphate acyltransferase; Cardiolipin synthase

Genes in the diagram:
Gpam, Crls1

Metabolites:
Coenzyme A; Cytidine monophosphate; Cytidine triphosphate; Dihydroxyacetone phosphate; Eicosatrienoyl-CoA; Glycerol 3-phosphate; Hydrogen Ion; Linoleoyl-CoA; NAD; NADH; PG(16:0/16:0); Phosphate; Pyrophosphate; Water

Reactions among these elements:
1. Dihydroxyacetone phosphate + NADH => Glycerol 3-phosphate + NAD; enzyme: Glycerol-3-phosphate dehydrogenase [NAD(+)], cytoplasmic (Gpd1)

References:
PMID 3027100, PMID 3755721, PMID 3015943, PMID 1721057, PMID 16682971, PMID 16141072